AraRoot (ssbio/AraRoot): C5-Branched dibasic acid metabolism
Organism: Arabidopsis thaliana
3 reactions and 3 genes.
The model file names no subsystems; reactions are grouped by the subsystem or pathway that their identifiers have in BiGG, VMH, KEGG or MetaCyc, so a group may be only a fragment of its pathway.

- CoA + 2-Hydroxyglutarate <-> Glyoxalate + H2O + Propionyl-CoA in the compartment x. 2-Hydroxyglutarate glyoxylate-lyase (CoA-propanoylating), no gene assigned.
- cis-Aconitate <-> Itaconate + CO2 in the mitochondrion. cis-Aconitate carboxy-lyase, no gene assigned.
- CoA + Itaconate + ATP -> Itaconyl-CoA + Phosphate + ADP in the mitochondrion. Itaconate:CoA ligase (ADP-forming), encoded by AT2G20420 or AT5G08300 or AT5G23250.

Genes: AT2G20420, AT5G08300, AT5G23250